Path2Models BMID000000140373: Pentose and glucuronate interconversions
Organism: Thermoplasma acidophilum (strain ATCC 25905 / DSM 1728 / JCM 9062 / NBRC 15155 / AMRC-C165)
3 reactions and 3 genes.
The model assigns no subsystems; reactions are grouped by the KEGG pathway of their KEGG reaction, so a group may be only a fragment of its pathway. Arrows are two-way because the pipeline did not curate directions.

1. D-Ribulose-5-phosphate 3-epimerase (MNXR4653_i), EC 5.1.3.1
   D-xylulose 5-phosphate(2-) <=> D-ribulose 5-phosphate(2-)  (intracellular)
   Genes: Ta1315

2. D-mannonate hydro-lyase (MNXR3617_i), EC 4.2.1.8
   H2O + 2-dehydro-3-deoxy-D-gluconate <=> D-mannonate  (intracellular)
   Genes: Ta0753

3. 2,5-dioxopentanoate:NADP+ 5-oxidoreductase (MNXR5727_i), EC 1.2.1.-, 1.2.1.26, 1.2.1.3
   H2O + NADP(+) + 2,5-dioxopentanoate <=> 2 H(+) + 2-oxoglutarate + NADPH  (intracellular)
   Genes: Ta0439

Genes: Ta1315, Ta0753, Ta0439